A KEGG organism pathway
Organism: Arachnia rubra (Prokaryotes > Bacteria > Actinomycetota > Arachnia)
Derived from the reference map by orthology, which does not show that the pathway is active here.

Reaction sequence 1
1) L-Glutamyl-tRNA(Glu) => (S)-4-Amino-5-oxopentanoate. L-Glutamyl-tRNA(Glu) + NADPH + H+ <=> (S)-4-Amino-5-oxopentanoate + tRNA(Glu) + NADP+ (R04109, EC 1.2.1.70). Catalysed by glutamyl-tRNA reductase: J5A65_06600.
2) (S)-4-Amino-5-oxopentanoate => 5-Aminolevulinate. 5-Aminolevulinate <=> (S)-4-Amino-5-oxopentanoate (R02272, EC 5.4.3.8). Catalysed by glutamate-1-semialdehyde 2,1-aminomutase: J5A65_01565, hemL (J5A65_06625).
3) 5-Aminolevulinate => Porphobilinogen. 2 5-Aminolevulinate <=> Porphobilinogen + 2 H2O (R00036, EC 4.2.1.24). Catalysed by porphobilinogen synthase: hemB (J5A65_06620).
4) Porphobilinogen => Hydroxymethylbilane. 4 Porphobilinogen + H2O <=> Hydroxymethylbilane + 4 Ammonia (R00084, EC 2.5.1.61). Catalysed by hydroxymethylbilane synthase: J5A65_06585, hemC (J5A65_06615).
5) Hydroxymethylbilane => Uroporphyrinogen III. Hydroxymethylbilane <=> Uroporphyrinogen III + H2O (R03165, EC 4.2.1.75). Catalysed by uroporphyrinogen III methyltransferase / synthase: J5A65_02520.
6) Uroporphyrinogen III => Coproporphyrinogen III. Uroporphyrinogen III <=> Coproporphyrinogen III + 4 CO2 (R03197, EC 4.1.1.37). Catalysed by uroporphyrinogen decarboxylase: hemE (J5A65_06605), J5A65_10860.
7) Coproporphyrinogen III => Coproporphyrin III. Coproporphyrinogen III + 3 Oxygen <=> Coproporphyrin III + 3 Hydrogen peroxide (R04178, EC 1.3.3.15). Catalysed by protoporphyrinogen/coproporphyrinogen III oxidase: J5A65_06610, J5A65_10020.
8) Coproporphyrin III => Fe-coproporphyrin III. Fe-coproporphyrin III + 2 H+ <=> Coproporphyrin III + Fe2+ (R11329, EC 4.99.1.9). Catalysed by protoporphyrin/coproporphyrin ferrochelatase: J5A65_06595.
9) Fe-coproporphyrin III => Heme. Fe-coproporphyrin III + 2 Hydrogen peroxide <=> Heme + 2 CO2 + 4 H2O (R11522, EC 1.3.98.5). Catalysed by hydrogen peroxide-dependent heme synthase: J5A65_06590.

Reaction sequence 2
1) Pantothenate => D-4'-Phosphopantothenate. ATP + Pantothenate <=> ADP + D-4'-Phosphopantothenate (R03018, EC 2.7.1.33). Catalysed by type I pantothenate kinase: J5A65_04820.
2) D-4'-Phosphopantothenate => (R)-4'-Phosphopantothenoyl-L-cysteine. CTP + D-4'-Phosphopantothenate + L-Cysteine <=> CMP + Diphosphate + (R)-4'-Phosphopantothenoyl-L-cysteine (R04231, EC 6.3.2.5). Catalysed by phosphopantothenoylcysteine decarboxylase / phosphopantothenate---cysteine ligase: coaBC (J5A65_03805).
3) (R)-4'-Phosphopantothenoyl-L-cysteine => Pantetheine 4'-phosphate. (R)-4'-Phosphopantothenoyl-L-cysteine <=> Pantetheine 4'-phosphate + CO2 (R03269, EC 4.1.1.36). Catalysed by phosphopantothenoylcysteine decarboxylase / phosphopantothenate---cysteine ligase: coaBC.
4) Pantetheine 4'-phosphate => Dephospho-CoA. ATP + Pantetheine 4'-phosphate <=> Diphosphate + Dephospho-CoA (R03035, EC 2.7.7.3). Catalysed by pantetheine-phosphate adenylyltransferase: coaD (J5A65_08915).
5) Dephospho-CoA => CoA. ATP + Dephospho-CoA <=> ADP + CoA (R00130, EC 2.7.1.24). Catalysed by dephospho-CoA kinase: J5A65_06200.

Reaction sequence 3
1) Octanoyl-[acp] => [Lipoyl-carrier protein E2]-N6-octanoyl-L-lysine. Octanoyl-[acp] + Lipoyl-carrier protein E2 <=> [Lipoyl-carrier protein E2]-N6-octanoyl-L-lysine + Acyl-carrier protein (R12427, EC 2.3.1.181). Catalysed by lipoyl(octanoyl) transferase: lipB (J5A65_09175).
2) [Lipoyl-carrier protein E2]-N6-octanoyl-L-lysine => Enzyme N6-(dihydrolipoyl)lysine. [Lipoyl-carrier protein E2]-N6-octanoyl-L-lysine + [Fe-S] cluster scaffold protein carrying a [4Fe-4S]2+ cluster + 2 S-Adenosyl-L-methionine + 2 Reduced [2Fe-2S] ferredoxin + 8 H+ <=> Enzyme N6-(dihydrolipoyl)lysine + [Fe-S] cluster scaffold protein + 2 Hydrogen sulfide + 4 Fe2+ + 2 L-Methionine + 2 5'-Deoxyadenosine + 2 Oxidized [2Fe-2S] ferredoxin (R12423, EC 2.8.1.8). Catalysed by lipoyl synthase: J5A65_09180.
3) From the substrate of step 1: Octanoyl-[acp] => [Glycine cleavage system H]-N6-octanoyl-L-lysine. Octanoyl-[acp] + Glycine cleavage system H <=> [Glycine cleavage system H]-N6-octanoyl-L-lysine + Acyl-carrier protein (R12428, EC 2.3.1.181). Catalysed by lipoyl(octanoyl) transferase: lipB.
4) [Glycine cleavage system H]-N6-octanoyl-L-lysine => Dihydrolipoylprotein. [Glycine cleavage system H]-N6-octanoyl-L-lysine + [Fe-S] cluster scaffold protein carrying a [4Fe-4S]2+ cluster + 2 S-Adenosyl-L-methionine + 2 Reduced [2Fe-2S] ferredoxin + 8 H+ <=> Dihydrolipoylprotein + [Fe-S] cluster scaffold protein + 2 Hydrogen sulfide + 4 Fe2+ + 2 L-Methionine + 2 5'-Deoxyadenosine + 2 Oxidized [2Fe-2S] ferredoxin (R12424, EC 2.8.1.8). Catalysed by lipoyl synthase: J5A65_09180.

Reaction sequence 4
1) Uroporphyrinogen III => Precorrin 2. 2 S-Adenosyl-L-methionine + Uroporphyrinogen III <=> 2 S-Adenosyl-L-homocysteine + Precorrin 2 (R03194, EC 2.1.1.107). Catalysed by uroporphyrin-III C-methyltransferase: cobA (J5A65_09095); uroporphyrinogen III methyltransferase / synthase: J5A65_02520.
2) Precorrin 2 => Precorrin 3A. S-Adenosyl-L-methionine + Precorrin 2 <=> S-Adenosyl-L-homocysteine + Precorrin 3A + H+ (R03948, EC 2.1.1.130). Catalysed by precorrin-2 C20-methyltransferase / precorrin-3B C17-methyltransferase: cobJ (J5A65_09160).
3) Precorrin 3A => Precorrin 3B. Precorrin 3A + Oxygen + NADH + H+ <=> Precorrin 3B + NAD+ + H2O (R05217, EC 1.14.13.83). Catalysed by precorrin-3B synthase: J5A65_09170.
4) Precorrin 3B => Precorrin 4. S-Adenosyl-L-methionine + Precorrin 3B <=> S-Adenosyl-L-homocysteine + Precorrin 4 (R05180, EC 2.1.1.131). Catalysed by precorrin-2 C20-methyltransferase / precorrin-3B C17-methyltransferase: cobJ.
5) Precorrin 4 => Precorrin 5. S-Adenosyl-L-methionine + Precorrin 4 <=> S-Adenosyl-L-homocysteine + Precorrin 5 (R05181, EC 2.1.1.133). Catalysed by precorrin-4/cobalt-precorrin-4 C11-methyltransferase: cobM (J5A65_09120).
6) Precorrin 5 => Precorrin 6X. Precorrin 6X + Acetate + S-Adenosyl-L-homocysteine <=> Precorrin 5 + S-Adenosyl-L-methionine + H2O (R05219, EC 2.1.1.152). Catalysed by precorrin-6A synthase: cobF (J5A65_09670).
7) Precorrin 6X => Precorrin 6Y. Precorrin 6Y + NADP+ <=> Precorrin 6X + NADPH + H+ (R05150, EC 1.3.1.54). Catalysed by precorrin-6A/cobalt-precorrin-6A reductase: J5A65_09090.
8) Precorrin 6Y => Precorrin 8X. 2 S-Adenosyl-L-methionine + Precorrin 6Y <=> 2 S-Adenosyl-L-homocysteine + Precorrin 8X + CO2 (R05149, EC 2.1.1.132). Catalysed by precorrin-6B C5,15-methyltransferase / cobalt-precorrin-6B C5,C15-methyltransferase: cbiE (J5A65_09115).
9) Precorrin 8X <=> Hydrogenobyrinate (R05177, EC 5.4.99.61). Catalysed by precorrin-8X/cobalt-precorrin-8 methylmutase: J5A65_09165.
10) Hydrogenobyrinate => Hydrogenobyrinate a,c diamide. Hydrogenobyrinate + 2 L-Glutamine + 2 ATP + 2 H2O <=> Hydrogenobyrinate a,c diamide + 2 Orthophosphate + 2 L-Glutamate + 2 ADP (R05224, EC 6.3.5.9). Catalysed by cobyrinic acid a,c-diamide synthase: J5A65_09100.
11) Hydrogenobyrinate a,c diamide => Cob(II)yrinate a,c diamide. Hydrogenobyrinate a,c diamide + Cobalt ion + ATP + H2O <=> Cob(II)yrinate a,c diamide + Orthophosphate + ADP + H+ (R05227, EC 6.6.1.2). Catalysed by cobaltochelatase CobN: cobN (J5A65_09665).

Reaction sequence 5 (genes listed for only part of it)
1) L-Glutamate => L-Glutamyl-tRNA(Glu). tRNA(Glu) + L-Glutamate + ATP <=> L-Glutamyl-tRNA(Glu) + Diphosphate + AMP (R05578, EC 6.1.1.17). Catalysed by glutamyl-tRNA synthetase: J5A65_04445, gluQ (J5A65_05840).
2) L-Glutamyl-tRNA(Glu) => (S)-4-Amino-5-oxopentanoate. Reaction R04109 (J5A65_06600), as in step 1 of reaction sequence 1.
3) (S)-4-Amino-5-oxopentanoate => 5-Aminolevulinate. Reaction R02272 (J5A65_01565, hemL), as in step 2 of reaction sequence 1.
4) 5-Aminolevulinate => Porphobilinogen. Reaction R00036 (hemB), as in step 3 of reaction sequence 1.
5) Porphobilinogen => Hydroxymethylbilane. Reaction R00084 (J5A65_06585, hemC), as in step 4 of reaction sequence 1.
6) Hydroxymethylbilane => Uroporphyrinogen III. Reaction R03165 (J5A65_02520), as in step 5 of reaction sequence 1.
7) Uroporphyrinogen III => Coproporphyrinogen III. Reaction R03197 (hemE, J5A65_10860), as in step 6 of reaction sequence 1.
8) Coproporphyrinogen III => Protoporphyrinogen IX. Reaction R03220 or R06895. No gene is listed for this step.
9) Protoporphyrinogen IX => Protoporphyrin. Protoporphyrinogen IX + 3 Oxygen <=> Protoporphyrin + 3 Hydrogen peroxide (R03222, EC 1.3.3.4). Catalysed by protoporphyrinogen/coproporphyrinogen III oxidase: J5A65_06610, J5A65_10020. Alternatively: Protoporphyrinogen IX + 3 Quinone <=> Protoporphyrin + 3 Hydroquinone (R09489, EC 1.3.5.3). Catalysed by menaquinone-dependent protoporphyrinogen oxidase: J5A65_00180.
10) Protoporphyrin => Heme. Protoporphyrin + Fe2+ <=> Heme + 2 H+ (R00310, EC 4.98.1.1). Catalysed by protoporphyrin/coproporphyrin ferrochelatase: J5A65_06595.

Reaction sequence 6 (genes listed for only part of it)
1) Cob(II)yrinate a,c diamide => Adenosyl cobyrinate a,c diamide. 2 ATP + 2 Cob(II)yrinate a,c diamide + [Reduced NADPH---hemoprotein reductase] <=> 2 Triphosphate + 2 Adenosyl cobyrinate a,c diamide + [Oxidized NADPH---hemoprotein reductase] (R12184, EC 2.5.1.17). Catalysed by cob(I)alamin adenosyltransferase: J5A65_08335; cob(I)alamin adenosyltransferase: cobO (J5A65_09105).
2) Adenosyl cobyrinate a,c diamide => Adenosyl cobyrinate hexaamide. Adenosyl cobyrinate a,c diamide + 4 L-Glutamine + 4 ATP + 4 H2O <=> Adenosyl cobyrinate hexaamide + 4 L-Glutamate + 4 Orthophosphate + 4 ADP (R05225, EC 6.3.5.10). Catalysed by adenosylcobyric acid synthase: J5A65_09675.
3) Adenosyl cobyrinate hexaamide => Adenosyl cobinamide. ATP + Adenosyl cobyrinate hexaamide + (R)-1-Aminopropan-2-ol <=> ADP + Orthophosphate + Adenosyl cobinamide (R07302, EC 6.3.1.10). Catalysed by adenosylcobinamide-phosphate synthase: J5A65_09680.
4) Adenosyl cobinamide => Adenosyl cobinamide phosphate. Adenosyl cobinamide + ATP <=> Adenosyl cobinamide phosphate + ADP (R05221, EC 2.7.1.156). Catalysed by adenosylcobinamide kinase / adenosylcobinamide-phosphate guanylyltransferase: cobU (J5A65_09690). Alternatively: Adenosyl cobinamide + GTP <=> Adenosyl cobinamide phosphate + GDP (R06558, EC 2.7.1.156). Catalysed by adenosylcobinamide kinase / adenosylcobinamide-phosphate guanylyltransferase: cobU.
* Alternative to steps 3-4: Adenosyl cobyrinate hexaamide => Adenosyl cobinamide phosphate. Adenosyl cobyrinate hexaamide + D-1-Aminopropan-2-ol O-phosphate + ATP <=> Adenosyl cobinamide phosphate + ADP + Orthophosphate (R06529, EC 6.3.1.10). Catalysed by adenosylcobinamide-phosphate synthase: J5A65_09680.
5) Adenosyl cobinamide phosphate => Adenosine-GDP-cobinamide. Adenosyl cobinamide phosphate + GTP <=> Adenosine-GDP-cobinamide + Diphosphate (R05222, EC 2.7.7.62). Catalysed by adenosylcobinamide kinase / adenosylcobinamide-phosphate guanylyltransferase: cobU.
6) New starting compound: Dimethylbenzimidazole => N1-(5-Phospho-alpha-D-ribosyl)-5,6-dimethylbenzimidazole. Reaction R04148. No gene is listed for this step.
7) N1-(5-Phospho-alpha-D-ribosyl)-5,6-dimethylbenzimidazole => alpha-Ribazole. Reaction R04594. No gene is listed for this step.
8) Adenosine-GDP-cobinamide + alpha-Ribazole => Cobamide coenzyme. Cobamide coenzyme + GMP <=> Adenosine-GDP-cobinamide + alpha-Ribazole (R05223, EC 2.7.8.26). Catalysed by adenosylcobinamide-GDP ribazoletransferase: J5A65_09685.

Reaction sequence 7 (genes listed for only part of it)
1) Chorismate <=> Isochorismate (R01717, EC 5.4.4.2). Catalysed by menaquinone-specific isochorismate synthase: J5A65_03915.
2) Isochorismate => 2-Succinyl-5-enolpyruvyl-6-hydroxy-3-cyclohexene-1-carboxylate. Isochorismate + 2-Oxoglutarate <=> 2-Succinyl-5-enolpyruvyl-6-hydroxy-3-cyclohexene-1-carboxylate + CO2 (R08165, EC 2.2.1.9). Catalysed by 2-succinyl-5-enolpyruvyl-6-hydroxy-3-cyclohexene-1-carboxylate synthase: menD (J5A65_03850).
3) 2-Succinyl-5-enolpyruvyl-6-hydroxy-3-cyclohexene-1-carboxylate => (1R,6R)-6-Hydroxy-2-succinylcyclohexa-2,4-diene-1-carboxylate. Reaction R08166. No gene is listed for this step.
4) (1R,6R)-6-Hydroxy-2-succinylcyclohexa-2,4-diene-1-carboxylate => 2-Succinylbenzoate. 2-Succinylbenzoate + H2O <=> (1R,6R)-6-Hydroxy-2-succinylcyclohexa-2,4-diene-1-carboxylate (R04031, EC 4.2.1.113). Catalysed by o-succinylbenzoate synthase: J5A65_03845.
5) 2-Succinylbenzoate => 2-Succinylbenzoyl-CoA. ATP + 2-Succinylbenzoate + CoA <=> AMP + Diphosphate + 2-Succinylbenzoyl-CoA (R04030, EC 6.2.1.26). Catalysed by o-succinylbenzoate---CoA ligase: J5A65_03835.
6) 2-Succinylbenzoyl-CoA => 1,4-Dihydroxy-2-naphthoyl-CoA. 2-Succinylbenzoyl-CoA <=> 1,4-Dihydroxy-2-naphthoyl-CoA + H2O (R07263, EC 4.1.3.36). Catalysed by naphthoate synthase: J5A65_13765.
7) 1,4-Dihydroxy-2-naphthoyl-CoA => 1,4-Dihydroxy-2-naphthoate. Reaction R07262. No gene is listed for this step.
8) 1,4-Dihydroxy-2-naphthoate + all-trans-Polyprenyl diphosphate => Demethylmenaquinol. all-trans-Polyprenyl diphosphate + 1,4-Dihydroxy-2-naphthoate <=> Demethylmenaquinol + Diphosphate + CO2 (R10757, EC 2.5.1.74). Catalysed by 1,4-dihydroxy-2-naphthoate polyprenyltransferase: J5A65_03840.
9) Demethylmenaquinol => Menaquinol. Demethylmenaquinol + S-Adenosyl-L-methionine <=> Menaquinol + S-Adenosyl-L-homocysteine (R09736, EC 2.1.1.163). Catalysed by demethylmenaquinone methyltransferase / 2-methoxy-6-polyprenyl-1,4-benzoquinol methylase: J5A65_03885.

Reaction sequence 8
1) L-Glutamine => Carbamoyl phosphate. 2 ATP + L-Glutamine + HCO3- + H2O <=> 2 ADP + Orthophosphate + L-Glutamate + Carbamoyl phosphate (R00575, EC 6.3.5.5). Catalysed by carbamoyl-phosphate synthase large subunit: carB (J5A65_07340); carbamoyl-phosphate synthase small subunit: carA (J5A65_07335).
2) Carbamoyl phosphate => N-Carbamoyl-L-aspartate. Carbamoyl phosphate + L-Aspartate <=> Orthophosphate + N-Carbamoyl-L-aspartate (R01397, EC 2.1.3.2). Catalysed by aspartate carbamoyltransferase catalytic subunit: J5A65_06310.
3) N-Carbamoyl-L-aspartate => (S)-Dihydroorotate. (S)-Dihydroorotate + H2O <=> N-Carbamoyl-L-aspartate (R01993, EC 3.5.2.3). Catalysed by dihydroorotase: J5A65_06305.
4) (S)-Dihydroorotate => Orotate. (S)-Dihydroorotate + Quinone <=> Orotate + Hydroquinone (R01868, EC 1.3.5.2). Catalysed by dihydroorotate dehydrogenase: J5A65_07345.
5) Orotate + 5-Phospho-alpha-D-ribose 1-diphosphate => Orotidine 5'-phosphate. Orotidine 5'-phosphate + Diphosphate <=> Orotate + 5-Phospho-alpha-D-ribose 1-diphosphate (R01870, EC 2.4.2.10). Catalysed by orotate phosphoribosyltransferase: J5A65_10430.
6) Orotidine 5'-phosphate => UMP. Orotidine 5'-phosphate <=> UMP + CO2 (R00965, EC 4.1.1.23). Catalysed by orotidine-5'-phosphate decarboxylase: pyrF (J5A65_07350).

Reaction sequence 9 (genes listed for only part of it)
1) GTP => (8S)-3',8-Cyclo-7,8-dihydroguanosine 5'-triphosphate. GTP + S-Adenosyl-L-methionine + Reduced acceptor <=> (8S)-3',8-Cyclo-7,8-dihydroguanosine 5'-triphosphate + 5'-Deoxyadenosine + L-Methionine + Acceptor (R09394, EC 4.1.99.22). Catalysed by GTP 3',8-cyclase: moaA (J5A65_10920).
2) (8S)-3',8-Cyclo-7,8-dihydroguanosine 5'-triphosphate => Precursor Z. (8S)-3',8-Cyclo-7,8-dihydroguanosine 5'-triphosphate + H2O <=> Precursor Z + Diphosphate (R11372, EC 4.6.1.17). Catalysed by cyclic pyranopterin monophosphate synthase: moaC (J5A65_10990).
3) Precursor Z => Molybdopterin. Precursor Z + 2 Thiocarboxy-[sulfur-carrier protein] <=> Molybdopterin + 2 Sulfur-carrier protein (R09395, EC 2.8.1.12). Catalysed by molybdopterin synthase catalytic subunit: J5A65_10915.
4) Molybdopterin => Adenylated molybdopterin. Reaction R09726. No gene is listed for this step.
5) Adenylated molybdopterin => Molybdoenzyme molybdenum cofactor. Adenylated molybdopterin + Molybdate <=> Molybdoenzyme molybdenum cofactor + AMP + H2O (R09735, EC 2.10.1.1). Catalysed by molybdopterin molybdotransferase: J5A65_10995, J5A65_12345.

Reaction sequence 10 (genes listed for only part of it)
1) IMP => N6-(1,2-Dicarboxyethyl)-AMP. GTP + IMP + L-Aspartate <=> GDP + Orthophosphate + N6-(1,2-Dicarboxyethyl)-AMP (R01135, EC 6.3.4.4). Catalysed by adenylosuccinate synthase: J5A65_02860.
2) N6-(1,2-Dicarboxyethyl)-AMP => AMP. N6-(1,2-Dicarboxyethyl)-AMP <=> Fumarate + AMP (R01083, EC 4.3.2.2). Catalysed by adenylosuccinate lyase: J5A65_02945.
3) AMP => ADP. ATP + AMP <=> 2 ADP (R00127, EC 2.7.4.3). Catalysed by adenylate kinase: J5A65_04635.
4) ADP => ATP. Reaction R00331. No gene is listed for this step.

Reaction sequence 11 (genes listed for only part of it)
1) Tetrahydrofolate => 5,10-Methylenetetrahydrofolate. 5,10-Methylenetetrahydrofolate + Glycine + H2O <=> Tetrahydrofolate + L-Serine (R00945, EC 2.1.2.1). Catalysed by glycine hydroxymethyltransferase: J5A65_11495.
2) 5,10-Methylenetetrahydrofolate <=> 5,10-Methenyltetrahydrofolate. 5,10-Methylenetetrahydrofolate + NADP+ <=> 5,10-Methenyltetrahydrofolate + NADPH (R01220, EC 1.5.1.5). Catalysed by methylenetetrahydrofolate dehydrogenase (NADP+) / methenyltetrahydrofolate cyclohydrolase: J5A65_05370.
3) 5,10-Methenyltetrahydrofolate <=> 10-Formyltetrahydrofolate. 5,10-Methenyltetrahydrofolate + H2O <=> 10-Formyltetrahydrofolate + H+ (R01655, EC 3.5.4.9). Catalysed by methylenetetrahydrofolate dehydrogenase (NADP+) / methenyltetrahydrofolate cyclohydrolase: J5A65_05370.
4) 10-Formyltetrahydrofolate => Tetrahydrofolate. Reaction R00943. No gene is listed for this step.

Further reactions
* Cobalt-sirohydrochlorin => Cobalt-factor III. Cobalt-sirohydrochlorin + S-Adenosyl-L-methionine <=> Cobalt-factor III + S-Adenosyl-L-homocysteine (R05808, EC 2.1.1.151). Catalysed by precorrin-2 C20-methyltransferase / precorrin-3B C17-methyltransferase: cobJ.
* Cobalt-precorrin 4 => Cobalt-precorrin 5A. Cobalt-precorrin 4 + S-Adenosyl-L-methionine <=> Cobalt-precorrin 5A + S-Adenosyl-L-homocysteine (R05810, EC 2.1.1.271). Catalysed by precorrin-4/cobalt-precorrin-4 C11-methyltransferase: cobM.
* Cobalt-precorrin 6 => Cobalt-dihydro-precorrin 6. Cobalt-precorrin 6 + NADH + H+ <=> Cobalt-dihydro-precorrin 6 + NAD+ (R05812, EC 1.3.1.106). Catalysed by precorrin-6A/cobalt-precorrin-6A reductase: J5A65_09090.
* Cobalt-dihydro-precorrin 6 => Cobalt-precorrin 7. Cobalt-dihydro-precorrin 6 + S-Adenosyl-L-methionine <=> Cobalt-precorrin 7 + S-Adenosyl-L-homocysteine + CO2 (R07774, EC 2.1.1.196). Catalysed by precorrin-6B C5,15-methyltransferase / cobalt-precorrin-6B C5,C15-methyltransferase: cbiE.
* Cobalt-precorrin 7 => Cobalt-precorrin 8. Cobalt-precorrin 7 + S-Adenosyl-L-methionine <=> Cobalt-precorrin 8 + S-Adenosyl-L-homocysteine (R07775, EC 2.1.1.289). Catalysed by precorrin-6B C5,15-methyltransferase / cobalt-precorrin-6B C5,C15-methyltransferase: cbiE.
* Cobalt-precorrin 8 <=> Cobyrinate (R05814, EC 5.4.99.60). Catalysed by precorrin-8X/cobalt-precorrin-8 methylmutase: J5A65_09165.
* Cobyrinate => Cob(II)yrinate a,c diamide. Cobyrinate + 2 L-Glutamine + 2 ATP + 2 H2O <=> Cob(II)yrinate a,c diamide + 2 L-Glutamate + 2 ADP + 2 Orthophosphate (R05815, EC 6.3.5.11). Catalysed by cobyrinic acid a,c-diamide synthase: J5A65_09100.
* Malonyl-[acp] methyl ester => 3-Ketoglutaryl-[acp] methyl ester. Malonyl-[acp] methyl ester + Malonyl-[acyl-carrier protein] <=> 3-Ketoglutaryl-[acp] methyl ester + CO2 + Acyl-carrier protein (R10115, EC 2.3.1.179). Catalysed by 3-oxoacyl-[acyl-carrier-protein] synthase II: J5A65_08040.
* 3-Ketoglutaryl-[acp] methyl ester => 3-Hydroxyglutaryl-[acp] methyl ester. 3-Ketoglutaryl-[acp] methyl ester + NADPH + H+ <=> 3-Hydroxyglutaryl-[acp] methyl ester + NADP+ (R10116, EC 1.1.1.100). Catalysed by 3-oxoacyl-[acyl-carrier protein] reductase: fabG (J5A65_09790).
* Glutaryl-[acp] methyl ester => 3-Ketopimeloyl-[acp] methyl ester. Glutaryl-[acp] methyl ester + Malonyl-[acyl-carrier protein] <=> 3-Ketopimeloyl-[acp] methyl ester + CO2 + Acyl-carrier protein (R10119, EC 2.3.1.179). Catalysed by 3-oxoacyl-[acyl-carrier-protein] synthase II: J5A65_08040.
* 3-Ketopimeloyl-[acp] methyl ester => 3-Hydroxypimeloyl-[acp] methyl ester. 3-Ketopimeloyl-[acp] methyl ester + NADPH + H+ <=> 3-Hydroxypimeloyl-[acp] methyl ester + NADP+ (R10120, EC 1.1.1.100). Catalysed by 3-oxoacyl-[acyl-carrier protein] reductase: fabG.
* Riboflavin => FMN. ATP + Riboflavin <=> ADP + FMN (R00549, EC 2.7.1.26). Catalysed by riboflavin kinase / FMN adenylyltransferase: J5A65_08960.
* FMN => FAD. ATP + FMN <=> Diphosphate + FAD (R00161, EC 2.7.7.2). Catalysed by riboflavin kinase / FMN adenylyltransferase: J5A65_08960.
* 4-Amino-2-methyl-5-(phosphooxymethyl)pyrimidine => 4-Amino-5-hydroxymethyl-2-methylpyrimidine diphosphate. ATP + 4-Amino-2-methyl-5-(phosphooxymethyl)pyrimidine <=> ADP + 4-Amino-5-hydroxymethyl-2-methylpyrimidine diphosphate (R04509, EC 2.7.4.7). Catalysed by hydroxymethylpyrimidine/phosphomethylpyrimidine kinase: thiD (J5A65_10585).
* Thiamin monophosphate => Thiamin diphosphate. ATP + Thiamin monophosphate <=> ADP + Thiamin diphosphate (R00617, EC 2.7.4.16). Catalysed by thiamine-monophosphate kinase: J5A65_08610.
* 2-Methoxy-6-all-trans-polyprenyl-1,4-benzoquinol => 5-Methoxy-2-methyl-3-(all-trans-polyprenyl)benzene-1,4-diol. S-Adenosyl-L-methionine + 2-Methoxy-6-all-trans-polyprenyl-1,4-benzoquinol <=> S-Adenosyl-L-homocysteine + 5-Methoxy-2-methyl-3-(all-trans-polyprenyl)benzene-1,4-diol (R09737, EC 2.1.1.201). Catalysed by demethylmenaquinone methyltransferase / 2-methoxy-6-polyprenyl-1,4-benzoquinol methylase: J5A65_03885.
* Nicotinate D-ribonucleotide => Deamino-NAD+. ATP + Nicotinate D-ribonucleotide <=> Diphosphate + Deamino-NAD+ (R03005, EC 2.7.7.18). Catalysed by nicotinate-nucleotide adenylyltransferase: nadD (J5A65_06525).
* Deamino-NAD+ => NAD+. ATP + Deamino-NAD+ + L-Glutamine + H2O <=> AMP + Diphosphate + NAD+ + L-Glutamate (R00257, EC 6.3.5.1). Catalysed by NAD+ synthase (glutamine-hydrolysing): J5A65_04830.
* D-Fructose 6-phosphate => D-Mannose 6-phosphate. D-Mannose 6-phosphate <=> D-Fructose 6-phosphate (R00772, EC 5.3.1.8). Catalysed by mannose-6-phosphate isomerase: manA (J5A65_11235).
* 7,8-Dihydroneopterin => 6-(Hydroxymethyl)-7,8-dihydropterin. 7,8-Dihydroneopterin <=> Glycolaldehyde + 6-(Hydroxymethyl)-7,8-dihydropterin (R03504, EC 4.1.2.25). Catalysed by 7,8-dihydroneopterin aldolase/epimerase/oxygenase: folB (J5A65_02435).
* 6-(Hydroxymethyl)-7,8-dihydropterin => Dihydropteroate. 6-(Hydroxymethyl)-7,8-dihydropterin + 4-Aminobenzoate <=> Dihydropteroate + H2O (R03066, EC 2.5.1.15). Catalysed by dihydropteroate synthase: folP (J5A65_02430).
* 6-Hydroxymethyl-7,8-dihydropterin diphosphate => Dihydropteroate. 6-Hydroxymethyl-7,8-dihydropterin diphosphate + 4-Aminobenzoate <=> Diphosphate + Dihydropteroate (R03067, EC 2.5.1.15). Catalysed by dihydropteroate synthase: folP.
* Dihydropteroate => Dihydrofolate. ATP + Dihydropteroate + L-Glutamate <=> ADP + Orthophosphate + Dihydrofolate (R02237, EC 6.3.2.12, 6.3.2.17). Catalysed by dihydrofolate synthase / folylpolyglutamate synthase: J5A65_06480.
* Dihydrofolate <=> Tetrahydrofolate. Tetrahydrofolate + NAD+ <=> Dihydrofolate + NADH + H+ (R00936, EC 1.5.1.3). Catalysed by dihydrofolate reductase: J5A65_10100.
* Dihydrofolate <=> Tetrahydrofolate. Tetrahydrofolate + NADP+ <=> Dihydrofolate + NADPH + H+ (R00939, EC 1.5.1.3). Catalysed by dihydrofolate reductase: J5A65_10100.
* D-Glucose 1-phosphate => UDP-glucose. UTP + D-Glucose 1-phosphate <=> Diphosphate + UDP-glucose (R00289, EC 2.7.7.9). Catalysed by UTP--glucose-1-phosphate uridylyltransferase: J5A65_12375.
* UDP-glucose => UDP-glucuronate. UDP-glucose + H2O + 2 NAD+ <=> UDP-glucuronate + 2 NADH + 2 H+ (R00286, EC 1.1.1.22). Catalysed by UDPglucose 6-dehydrogenase: J5A65_01735, J5A65_05000, J5A65_12715.
* 2-Oxo-3-hydroxy-4-phosphobutanoate <=> O-Phospho-4-hydroxy-L-threonine. O-Phospho-4-hydroxy-L-threonine + 2-Oxoglutarate <=> 2-Oxo-3-hydroxy-4-phosphobutanoate + L-Glutamate (R05085, EC 2.6.1.52). Catalysed by phosphoserine aminotransferase: J5A65_11145.
* Pyridoxine phosphate => Pyridoxal phosphate. Pyridoxine phosphate + Oxygen <=> Hydrogen peroxide + Pyridoxal phosphate (R00278, EC 1.4.3.5). Catalysed by pyridoxamine 5'-phosphate oxidase: pdxH (J5A65_10080).
* Dethiobiotin => Biotin. Dethiobiotin + Sulfur donor + 2 S-Adenosyl-L-methionine + 2 e- + 2 H+ <=> Biotin + 2 L-Methionine + 2 5'-Deoxyadenosine (R01078, EC 2.8.1.6). Catalysed by biotin synthase: bioB (J5A65_10035).
* L-Valine <=> 3-Methyl-2-oxobutanoic acid. L-Valine + 2-Oxoglutarate <=> 3-Methyl-2-oxobutanoic acid + L-Glutamate (R01214, EC 2.6.1.42). Catalysed by branched-chain amino acid aminotransferase: J5A65_05205, J5A65_14555.
* UMP <=> UDP. ATP + UMP <=> ADP + UDP (R00158, EC 2.7.4.22). Catalysed by uridylate kinase: J5A65_09730.
* Chorismate => 4-Amino-4-deoxychorismate. Chorismate + L-Glutamine <=> 4-Amino-4-deoxychorismate + L-Glutamate (R01716, EC 2.6.1.85). Catalysed by para-aminobenzoate synthetase component II: J5A65_12785.
* GTP => 7,8-Dihydroneopterin 3'-triphosphate. GTP + H2O <=> 7,8-Dihydroneopterin 3'-triphosphate + Formate (R00424, EC 3.5.4.16). Catalysed by GTP cyclohydrolase IA: folE (J5A65_02425).
* NAD+ => NADP+. ATP + NAD+ <=> ADP + NADP+ (R00104, EC 2.7.1.23). Catalysed by NAD+ kinase: J5A65_05770.
* Dihydrofolate <=> Folate. Dihydrofolate + NAD+ <=> Folate + NADH + H+ (R02235, EC 1.5.1.3). Catalysed by dihydrofolate reductase: J5A65_10100.
* Folate => Tetrahydrofolate. Tetrahydrofolate + 2 NAD+ <=> Folate + 2 NADH + 2 H+ (R00937, EC 1.5.1.3). Catalysed by dihydrofolate reductase: J5A65_10100.
* Tetrahydrofolate <=> THF-L-glutamate. ATP + Tetrahydrofolate + L-Glutamate <=> ADP + Orthophosphate + THF-L-glutamate (R00942, EC 6.3.2.17). Catalysed by dihydrofolate synthase / folylpolyglutamate synthase: J5A65_06480.
* Folate => Tetrahydrofolate. Tetrahydrofolate + 2 NADP+ <=> Folate + 2 NADPH + 2 H+ (R00940, EC 1.5.1.3). Catalysed by dihydrofolate reductase: J5A65_10100.
* Dihydrofolate <=> Folate. Dihydrofolate + NADP+ <=> Folate + NADPH + H+ (R02236, EC 1.5.1.3). Catalysed by dihydrofolate reductase: J5A65_10100.
* Thiamine => 5-(2-Hydroxyethyl)-4-methylthiazole + 4-Amino-5-hydroxymethyl-2-methylpyrimidine. Thiamine + H2O <=> 4-Amino-5-hydroxymethyl-2-methylpyrimidine + 5-(2-Hydroxyethyl)-4-methylthiazole + H+ (R02133, EC 3.5.99.2). Catalysed by thiaminase (transcriptional activator TenA): J5A65_10590.
* 4-Amino-5-hydroxymethyl-2-methylpyrimidine => 4-Amino-2-methyl-5-(phosphooxymethyl)pyrimidine. ATP + 4-Amino-5-hydroxymethyl-2-methylpyrimidine <=> ADP + 4-Amino-2-methyl-5-(phosphooxymethyl)pyrimidine (R03471, EC 2.7.1.49). Catalysed by hydroxymethylpyrimidine/phosphomethylpyrimidine kinase: thiD.
* 5-(2-Hydroxyethyl)-4-methylthiazole => 4-Methyl-5-(2-phosphooxyethyl)thiazole. ATP + 5-(2-Hydroxyethyl)-4-methylthiazole <=> ADP + 4-Methyl-5-(2-phosphooxyethyl)thiazole (R04448, EC 2.7.1.50). Catalysed by hydroxyethylthiazole kinase: thiM (J5A65_10575).
* Enzyme N6-(dihydrolipoyl)lysine <=> Enzyme N6-(lipoyl)lysine. Enzyme N6-(dihydrolipoyl)lysine + NAD+ <=> Enzyme N6-(lipoyl)lysine + NADH + H+ (R07618, EC 1.8.1.4). Catalysed by dihydrolipoyl dehydrogenase: J5A65_05390, lpdA (J5A65_07555), lpdA (J5A65_11715).
* Pyridoxal <=> Pyridoxal phosphate. ATP + Pyridoxal <=> ADP + Pyridoxal phosphate (R00174, EC 2.7.1.35). Catalysed by pyridoxine kinase: pdxY (J5A65_07545).
* L-Methionine => S-Adenosyl-L-methionine. Orthophosphate + Diphosphate + S-Adenosyl-L-methionine <=> ATP + L-Methionine + H2O (R00177, EC 2.5.1.6). Catalysed by S-adenosylmethionine synthetase: metK (J5A65_07370).
* Nicotinamide => Nicotinate. Nicotinamide + H2O <=> Nicotinate + Ammonia (R01268, EC 3.5.1.19). Catalysed by nicotinamidase/pyrazinamidase: J5A65_05780.
* Nicotinate => Nicotinate D-ribonucleotide. Nicotinate D-ribonucleotide + Diphosphate + ADP + Orthophosphate <=> Nicotinate + 5-Phospho-alpha-D-ribose 1-diphosphate + ATP + H2O + H+ (R01724, EC 6.3.4.21). Catalysed by nicotinate phosphoribosyltransferase: J5A65_10165.
* Cob(I)alamin => Cobamide coenzyme. ATP + Cob(I)alamin <=> Triphosphate + Cobamide coenzyme (R01492, EC 2.5.1.154, 2.5.1.17). Catalysed by cob(I)alamin adenosyltransferase: J5A65_08335; ethanolamine utilization cobalamin adenosyltransferase: J5A65_03055; cob(I)alamin adenosyltransferase: cobO.
* Pyridoxine <=> Pyridoxine phosphate. ATP + Pyridoxine <=> ADP + Pyridoxine phosphate (R01909, EC 2.7.1.35). Catalysed by pyridoxine kinase: pdxY.
* L-Cysteine => [Enzyme]-S-sulfanylcysteine. [Enzyme]-cysteine + L-Cysteine <=> [Enzyme]-S-sulfanylcysteine + L-Alanine (R07460, EC 2.8.1.7). Catalysed by cysteine desulfurase: J5A65_07005.
* Reduced FMN => Dimethylbenzimidazole. Reduced FMN + Oxygen <=> Dimethylbenzimidazole + D-Erythrose 4-phosphate + H2O (R09083, EC 1.13.11.79). Catalysed by 5,6-dimethylbenzimidazole synthase: bluB (J5A65_04165).
* Octanoic acid => [Lipoyl-carrier protein E2]-N6-octanoyl-L-lysine. ATP + Octanoic acid + Lipoyl-carrier protein E2 <=> [Lipoyl-carrier protein E2]-N6-octanoyl-L-lysine + AMP + Diphosphate (R12429, EC 6.3.1.20). Catalysed by lipoate---protein ligase: J5A65_11840.
* 7,8-Dihydrobiopterin => Tetrahydrobiopterin. Tetrahydrobiopterin + NADP+ <=> 7,8-Dihydrobiopterin + NADPH + H+ (R11765, EC 1.5.1.3). Catalysed by dihydrofolate reductase: J5A65_10100.
* THF-polyglutamate <=> THF-polyglutamate. ATP + THF-polyglutamate(n) + L-Glutamate <=> ADP + Orthophosphate + THF-polyglutamate(n+1) (R04241, EC 6.3.2.17). Catalysed by dihydrofolate synthase / folylpolyglutamate synthase: J5A65_06480.

Other genes on the map
* folK (J5A65_02440): 2-amino-4-hydroxy-6-hydroxymethyldihydropteridine diphosphokinase [K00950; EC 2.7.6.3]

The pathway described above: Biosynthesis of cofactors - Arachnia rubra
KEGG pathway arub01240
Class: Pathway map

Modules complete in this genome
* Coenzyme A biosynthesis, pantothenate => CoA (M00120)
* Lipoic acid biosynthesis, plants and bacteria, octanoyl-ACP => dihydrolipoyl-E2/H (M00881)
* Heme biosynthesis, bacteria, glutamyl-tRNA => coproporphyrin III => heme (M00926)
